B_longum_NCC2705 (cumbof/muODE): pyruvate fermentation to butanol II (engineered)
Organism: an organism or community that the file does not name
3 reactions and 2 genes.

1. butanal:NAD+ oxidoreductase (CoA-acylating) (rxn00869_c0), EC 1.2.1.10
   NAD + CoA + Butanal ⇌ H+ + NADH + Butyryl-CoA  (cytosol)
   Genes: NC_004307_2_1599

2. butanal:NADP+ oxidoreductase (CoA-acylating) (rxn00870_c0), EC 1.2.1.57
   NADP + CoA + Butanal ⇌ H+ + NADPH + Butyryl-CoA  (cytosol)
   Genes: NC_004307_2_1599

3. rxn02527 (rxn02527_c0), EC 1.1.1.-
   H+ + NADH + Butanal ⇌ NAD + n-Butanol  (cytosol)
   Genes: NC_004307_2_1599 or NC_004307_2_1693

Genes: NC_004307_2_1599, NC_004307_2_1693